Pathway: DNA replication - Klebsiella michiganensis KCTC 1686
KEGG pathway kox03030
Organism: Klebsiella michiganensis KCTC 1686 (Prokaryotes > Bacteria > Enterobacteria > Klebsiella)
Derived from the reference map by orthology, which does not show that the pathway is active here.
Class: Genetic Information Processing > Replication and repair

## Genes
- KOX_23820: DNA polymerase III subunit theta [K02345; EC 2.7.7.7]
- KOX_11665: DNA polymerase III subunit epsilon [K02342; EC 2.7.7.7]
- dnaE (KOX_11520): DNA polymerase III subunit alpha [K02337; EC 2.7.7.7]
- KOX_13030: DNA polymerase III subunits gamma and tau [K02343; EC 2.7.7.7]
- KOX_17320: DNA polymerase III subunit delta' [K02341; EC 2.7.7.7]
- holA (KOX_14255): DNA polymerase III subunit delta [K02340; EC 2.7.7.7]
- KOX_10260: DNA polymerase III subunit psi [K02344; EC 2.7.7.7]
- KOX_09330: DNA polymerase III subunit chi [K02339; EC 2.7.7.7]
- KOX_06570: DNA polymerase III subunit beta [K02338; EC 2.7.7.7]
- KOX_08300: replicative DNA helicase [K02314; EC 5.6.2.3]
- dnaG (KOX_03130): DNA primase [K02316; EC 2.7.7.101]
- KOX_08345: single-stranded DNA-binding protein [K03111]
- KOX_11660: ribonuclease HI [K03469; EC 3.1.26.4]
- rnhB (KOX_11515): ribonuclease HII [K03470; EC 3.1.26.4]
- KOX_06860: DNA polymerase I [K02335; EC 2.7.7.7]
- ligA (KOX_26820): NAD-dependent DNA ligase LigA [K01972; EC 6.5.1.2]
- ligB (KOX_05995): NAD-dependent DNA ligase LigB [K01972; EC 6.5.1.2]
